# Fatty acid metabolism - Vulpes vulpes (red fox) (part 2 of 2)
KEGG pathway vvp01212
Organism: Vulpes vulpes (red fox) (Eukaryotes > Animals > Mammals > Carnivora)
The steps and any description are KEGG's general ones. This genome's genes are matched to them by orthology.

beta-Oxidation (module M00087, complete in this genome)
Step 25: Butanoyl-CoA <=> Crotonoyl-CoA. Butanoyl-CoA + FAD <=> FADH2 + Crotonoyl-CoA (R01175, EC 1.3.3.6, 1.3.8.1, 1.3.8.7). Catalysed by acyl-CoA oxidase: ACOX3, ACOX1; butyryl-CoA dehydrogenase: ACADS; acyl-CoA dehydrogenase: ACADM; short-chain 2-methylacyl-CoA dehydrogenase: ACADSB.
Step 26: Crotonoyl-CoA <=> (S)-3-Hydroxybutanoyl-CoA. (S)-3-Hydroxybutanoyl-CoA <=> Crotonoyl-CoA + H2O (R03026, EC 4.2.1.17). Catalysed by enoyl-CoA hydratase: ECHS1; enoyl-CoA hydratase / 3-hydroxyacyl-CoA dehydrogenase / 3,2-trans-enoyl-CoA isomerase: EHHADH; enoyl-CoA hydratase / long-chain 3-hydroxyacyl-CoA dehydrogenase: HADHA.
Step 27: (S)-3-Hydroxybutanoyl-CoA <=> Acetoacetyl-CoA. (S)-3-Hydroxybutanoyl-CoA + NAD+ <=> Acetoacetyl-CoA + NADH + H+ (R01975, EC 1.1.1.35). Catalysed by 3-hydroxyacyl-CoA dehydrogenase: HADH; enoyl-CoA hydratase / 3-hydroxyacyl-CoA dehydrogenase / 3,2-trans-enoyl-CoA isomerase: EHHADH.
Step 28: Acetoacetyl-CoA <=> Acetyl-CoA. 2 Acetyl-CoA <=> CoA + Acetoacetyl-CoA (R00238, EC 2.3.1.16, 2.3.1.9). Catalysed by acetyl-CoA C-acetyltransferase: ACAT1, ACAT2; acetyl-CoA acyltransferase 2: ACAA2; acetyl-CoA acyltransferase: HADHB; acetyl-CoA acyltransferase 1: ACAA1.

Fatty acid elongation in mitochondria (module M00085, complete in this genome)
Step 1: Acyl-CoA + Acetyl-CoA => 3-Oxoacyl-CoA. Acyl-CoA + Acetyl-CoA <=> CoA + 3-Oxoacyl-CoA (R00391, EC 2.3.1.16). Catalysed by acetyl-CoA acyltransferase 2: ACAA2; acetyl-CoA acyltransferase: HADHB.
Step 2: 3-Oxoacyl-CoA => (3S)-3-Hydroxyacyl-CoA. (3S)-3-Hydroxyacyl-CoA + NAD+ <=> 3-Oxoacyl-CoA + NADH + H+ (R01778, EC 1.1.1.211, 1.1.1.35). Catalysed by 3-hydroxyacyl-CoA dehydrogenase: HADH; enoyl-CoA hydratase / long-chain 3-hydroxyacyl-CoA dehydrogenase: HADHA.
Step 3: (3S)-3-Hydroxyacyl-CoA => trans-2,3-Dehydroacyl-CoA. (3S)-3-Hydroxyacyl-CoA <=> trans-2,3-Dehydroacyl-CoA + H2O (R02685, EC 4.2.1.17). Catalysed by enoyl-CoA hydratase: ECHS1; enoyl-CoA hydratase / long-chain 3-hydroxyacyl-CoA dehydrogenase: HADHA.
Step 4: trans-2,3-Dehydroacyl-CoA => Acyl-CoA. Acyl-CoA + NADP+ <=> trans-2,3-Dehydroacyl-CoA + NADPH + H+ (R07162, EC 1.3.1.38). Catalysed by mitochondrial enoyl-[acyl-carrier protein] reductase / trans-2-enoyl-CoA reductase: MECR.
Step 5: From the substrate of step 1: Butanoyl-CoA + Acetyl-CoA <=> 3-Oxohexanoyl-CoA. Reaction R01177 (ACAT1, ACAT2, ACAA2, HADHB, ACAA1), as in step 24 of module M00087.
Step 6: 3-Oxohexanoyl-CoA <=> (S)-Hydroxyhexanoyl-CoA. Reaction R04748 (HADH, EHHADH, HADHA), as in step 23 of module M00087.
Step 7: (S)-Hydroxyhexanoyl-CoA <=> trans-Hex-2-enoyl-CoA. Reaction R04749 (ECHS1, EHHADH, HADHA), as in step 22 of module M00087.
Step 8: trans-Hex-2-enoyl-CoA => Hexanoyl-CoA. trans-Hex-2-enoyl-CoA + NADPH + H+ <=> Hexanoyl-CoA + NADP+ (R06985, EC 1.3.1.38). Catalysed by mitochondrial enoyl-[acyl-carrier protein] reductase / trans-2-enoyl-CoA reductase: MECR.
Step 9: Hexanoyl-CoA + Acetyl-CoA <=> 3-Oxooctanoyl-CoA. Reaction R04747 (ACAA2, HADHB, ACAA1), as in step 20 of module M00087.
Step 10: 3-Oxooctanoyl-CoA <=> (S)-3-Hydroxyoctanoyl-CoA. Reaction R04745 (HADH, EHHADH, HADHA), as in step 19 of module M00087.
Step 11: (S)-3-Hydroxyoctanoyl-CoA <=> trans-Oct-2-enoyl-CoA. Reaction R04746 (ECHS1, EHHADH, HADHA), as in step 18 of module M00087.
Step 12: trans-Oct-2-enoyl-CoA => Octanoyl-CoA. Octanoyl-CoA + NADP+ <=> trans-Oct-2-enoyl-CoA + NADPH + H+ (R03776, EC 1.3.1.38). Catalysed by mitochondrial enoyl-[acyl-carrier protein] reductase / trans-2-enoyl-CoA reductase: MECR.
Step 13: Octanoyl-CoA + Acetyl-CoA <=> 3-Oxodecanoyl-CoA. Reaction R03778 (ACAA2, HADHB, ACAA1), as in step 16 of module M00087.
Step 14: 3-Oxodecanoyl-CoA <=> (S)-Hydroxydecanoyl-CoA. Reaction R04743 (HADH, EHHADH, HADHA), as in step 15 of module M00087.
Step 15: (S)-Hydroxydecanoyl-CoA <=> trans-Dec-2-enoyl-CoA. Reaction R04744 (ECHS1, EHHADH, HADHA), as in step 14 of module M00087.
Step 16: trans-Dec-2-enoyl-CoA => Decanoyl-CoA. Decanoyl-CoA + NADP+ <=> trans-Dec-2-enoyl-CoA + NADPH + H+ (R04753, EC 1.3.1.38). Catalysed by mitochondrial enoyl-[acyl-carrier protein] reductase / trans-2-enoyl-CoA reductase: MECR.
Step 17: Decanoyl-CoA + Acetyl-CoA <=> 3-Oxododecanoyl-CoA. Reaction R04742 (ACAA2, HADHB, ACAA1), as in step 12 of module M00087.
Step 18: 3-Oxododecanoyl-CoA <=> (S)-3-Hydroxydodecanoyl-CoA. Reaction R04741 (HADH, EHHADH, HADHA), as in step 11 of module M00087.
Step 19: (S)-3-Hydroxydodecanoyl-CoA <=> 2-trans-Dodecenoyl-CoA. Reaction R04170 (ECHS1, EHHADH, HADHA), as in step 10 of module M00087.
Step 20: 2-trans-Dodecenoyl-CoA => Lauroyl-CoA. Lauroyl-CoA + NADP+ <=> 2-trans-Dodecenoyl-CoA + NADPH + H+ (R03856, EC 1.3.1.38). Catalysed by mitochondrial enoyl-[acyl-carrier protein] reductase / trans-2-enoyl-CoA reductase: MECR.
Step 21: Lauroyl-CoA + Acetyl-CoA <=> 3-Oxotetradecanoyl-CoA. Reaction R03858 (ACAA2, HADHB, ACAA1), as in step 8 of module M00087.
Step 22: 3-Oxotetradecanoyl-CoA <=> (S)-3-Hydroxytetradecanoyl-CoA. Reaction R04739 (HADH, EHHADH, HADHA), as in step 7 of module M00087.
Step 23: (S)-3-Hydroxytetradecanoyl-CoA <=> trans-Tetradec-2-enoyl-CoA. Reaction R04740 (ECHS1, EHHADH, HADHA), as in step 6 of module M00087.
Step 24: trans-Tetradec-2-enoyl-CoA => Tetradecanoyl-CoA. Tetradecanoyl-CoA + NADP+ <=> trans-Tetradec-2-enoyl-CoA + NADPH + H+ (R03989, EC 1.3.1.38). Catalysed by mitochondrial enoyl-[acyl-carrier protein] reductase / trans-2-enoyl-CoA reductase: MECR.
Step 25: Tetradecanoyl-CoA + Acetyl-CoA <=> 3-Oxopalmitoyl-CoA. Reaction R03991 (ACAA2, HADHB, ACAA1), as in step 4 of module M00087.
Step 26: 3-Oxopalmitoyl-CoA <=> (S)-3-Hydroxyhexadecanoyl-CoA. Reaction R04737 (HADH, EHHADH, HADHA), as in step 3 of module M00087.
Step 27: (S)-3-Hydroxyhexadecanoyl-CoA <=> trans-Hexadec-2-enoyl-CoA. Reaction R04738 (ECHS1, EHHADH, HADHA), as in step 2 of module M00087.
Step 28: trans-Hexadec-2-enoyl-CoA => Palmitoyl-CoA. Palmitoyl-CoA + NADP+ <=> trans-Hexadec-2-enoyl-CoA + NADPH + H+ (R01278, EC 1.3.1.38). Catalysed by mitochondrial enoyl-[acyl-carrier protein] reductase / trans-2-enoyl-CoA reductase: MECR.

beta-Oxidation, peroxisome, VLCFA (module M00861, complete in this genome)
Step 1: (6Z,9Z,12Z,15Z,18Z,21Z)-Tetracosahexaenoyl-CoA => (2E,6Z,9Z,12Z,15Z,18Z,21Z)-Tetracosaheptaenoyl-CoA. (6Z,9Z,12Z,15Z,18Z,21Z)-Tetracosahexaenoyl-CoA + Oxygen <=> (2E,6Z,9Z,12Z,15Z,18Z,21Z)-Tetracosaheptaenoyl-CoA + Hydrogen peroxide (R07934, EC 1.3.3.6). Catalysed by acyl-CoA oxidase: ACOX3, ACOX1.
Step 2: (2E,6Z,9Z,12Z,15Z,18Z,21Z)-Tetracosaheptaenoyl-CoA => (3R,6Z,9Z,12Z,15Z,18Z,21Z)-3-Hydroxytetracosahexaenoyl-CoA. (3R,6Z,9Z,12Z,15Z,18Z,21Z)-3-Hydroxytetracosahexaenoyl-CoA <=> (2E,6Z,9Z,12Z,15Z,18Z,21Z)-Tetracosaheptaenoyl-CoA + H2O (R07935, EC 4.2.1.119). Catalysed by (3R)-3-hydroxyacyl-CoA dehydrogenase / 3a,7a,12a-trihydroxy-5b-cholest-24-enoyl-CoA hydratase / enoyl-CoA hydratase 2: HSD17B4 (112932403).
Step 3: (3R,6Z,9Z,12Z,15Z,18Z,21Z)-3-Hydroxytetracosahexaenoyl-CoA => (6Z,9Z,12Z,15Z,18Z,21Z)-3-Oxotetracosahexaenoyl-CoA. (3R,6Z,9Z,12Z,15Z,18Z,21Z)-3-Hydroxytetracosahexaenoyl-CoA + NAD+ <=> (6Z,9Z,12Z,15Z,18Z,21Z)-3-Oxotetracosahexaenoyl-CoA + NADH + H+ (R07936, EC 1.1.1.-). Catalysed by (3R)-3-hydroxyacyl-CoA dehydrogenase / 3a,7a,12a-trihydroxy-5b-cholest-24-enoyl-CoA hydratase / enoyl-CoA hydratase 2: HSD17B4.
Step 4: (6Z,9Z,12Z,15Z,18Z,21Z)-3-Oxotetracosahexaenoyl-CoA => (4Z,7Z,10Z,13Z,16Z,19Z)-Docosahexaenoyl-CoA. (4Z,7Z,10Z,13Z,16Z,19Z)-Docosahexaenoyl-CoA + Acetyl-CoA <=> CoA + (6Z,9Z,12Z,15Z,18Z,21Z)-3-Oxotetracosahexaenoyl-CoA (R07937, EC 2.3.1.16, 2.3.1.176). Catalysed by acetyl-CoA acyltransferase 1: ACAA1; sterol carrier protein 2: SCP2 (112926124).
Step 5: New starting compound: (6Z,9Z,12Z,15Z,18Z)-Tetracosapentaenoyl-CoA => (2E,6Z,9Z,12Z,15Z,18Z)-Tetracosahexaenoyl-CoA. (6Z,9Z,12Z,15Z,18Z)-Tetracosapentaenoyl-CoA + Oxygen <=> (2E,6Z,9Z,12Z,15Z,18Z)-Tetracosahexaenoyl-CoA + Hydrogen peroxide (R07950, EC 1.3.3.6). Catalysed by acyl-CoA oxidase: ACOX3, ACOX1.
Step 6: (2E,6Z,9Z,12Z,15Z,18Z)-Tetracosahexaenoyl-CoA => (3R,6Z,9Z,12Z,15Z,18Z)-3-Hydroxytetracosapentaenoyl-CoA. (3R,6Z,9Z,12Z,15Z,18Z)-3-Hydroxytetracosapentaenoyl-CoA <=> (2E,6Z,9Z,12Z,15Z,18Z)-Tetracosahexaenoyl-CoA + H2O (R07951, EC 4.2.1.119). Catalysed by (3R)-3-hydroxyacyl-CoA dehydrogenase / 3a,7a,12a-trihydroxy-5b-cholest-24-enoyl-CoA hydratase / enoyl-CoA hydratase 2: HSD17B4.
Step 7: (3R,6Z,9Z,12Z,15Z,18Z)-3-Hydroxytetracosapentaenoyl-CoA => (6Z,9Z,12Z,15Z,18Z)-3-Oxotetracosapentaenoyl-CoA. (3R,6Z,9Z,12Z,15Z,18Z)-3-Hydroxytetracosapentaenoyl-CoA + NAD+ <=> (6Z,9Z,12Z,15Z,18Z)-3-Oxotetracosapentaenoyl-CoA + NADH + H+ (R07952, EC 1.1.1.-). Catalysed by (3R)-3-hydroxyacyl-CoA dehydrogenase / 3a,7a,12a-trihydroxy-5b-cholest-24-enoyl-CoA hydratase / enoyl-CoA hydratase 2: HSD17B4.
Step 8: (6Z,9Z,12Z,15Z,18Z)-3-Oxotetracosapentaenoyl-CoA => (4Z,7Z,10Z,13Z,16Z)-Docosapentaenoyl-CoA. (4Z,7Z,10Z,13Z,16Z)-Docosapentaenoyl-CoA + Acetyl-CoA <=> CoA + (6Z,9Z,12Z,15Z,18Z)-3-Oxotetracosapentaenoyl-CoA (R07953, EC 2.3.1.16, 2.3.1.176). Catalysed by acetyl-CoA acyltransferase 1: ACAA1; sterol carrier protein 2: SCP2.

Fatty acid biosynthesis, initiation (module M00082, complete in this genome)
Step 1: Acetyl-CoA => Malonyl-CoA. ATP + Acetyl-CoA + HCO3- <=> ADP + Orthophosphate + Malonyl-CoA (R00742, EC 6.4.1.2). Catalysed by acetyl-CoA carboxylase / biotin carboxylase 1: ACACA (112917969).
Step 2: Malonyl-CoA => Malonyl-[acyl-carrier protein]. Malonyl-CoA + Acyl-carrier protein <=> CoA + Malonyl-[acyl-carrier protein] (R01626, EC 2.3.1.39, 2.3.1.85). Catalysed by [acyl-carrier-protein] S-malonyltransferase: MCAT (112934025); fatty acid synthase, animal type: FASN.
Step 3: From the substrate of step 1: Acetyl-CoA => Acetyl-[acyl-carrier protein]. Acetyl-CoA + Acyl-carrier protein <=> CoA + Acetyl-[acyl-carrier protein] (R01624, EC 2.3.1.85). Catalysed by fatty acid synthase, animal type: FASN.
Step 4: Acetyl-[acyl-carrier protein] + Malonyl-[acyl-carrier protein] => Acetoacetyl-[acp]. Reaction R04355 (FASN, OXSM), as in step 1 of module M00083.

Further reactions
- Hexadecanoic acid => Palmitoyl-CoA. ATP + Hexadecanoic acid + CoA <=> AMP + Palmitoyl-CoA + Diphosphate (R01280, EC 6.2.1.3). Catalysed by long-chain-fatty-acid---CoA ligase: ACSL5 (112916119), ACSL6 (112917090), ACSL3 (112922500), ACSL4 (112932002), ACSL1 (112934793); long-chain-fatty-acid---CoA ligase: 112911851, 112911856, ACSBG1 (112920887).
- Hexadecanoyl-[acp] => Hexadecanoic acid. Hexadecanoyl-[acp] + H2O <=> Acyl-carrier protein + Hexadecanoic acid (R01706, EC 2.3.1.85). Catalysed by fatty acid synthase, animal type: FASN.
- Hexadecanoyl-[acp] => 3-Oxostearoyl-[acp]. Hexadecanoyl-[acp] + Malonyl-[acyl-carrier protein] <=> 3-Oxostearoyl-[acp] + Acyl-carrier protein + CO2 (R07762, EC 2.3.1.179, 2.3.1.199). Catalysed by 3-oxoacyl-[acyl-carrier-protein] synthase II: OXSM; elongation of very long chain fatty acids protein 6: ELOVL6 (112934201).
- Palmitoyl-CoA => Hexadecanoic acid. Palmitoyl-CoA + H2O <=> CoA + Hexadecanoic acid (R01274, EC 3.1.2.22). Catalysed by palmitoyl-protein thioesterase: PPT1 (112908239), PPT2 (112913636).
- Palmitoyl-CoA => 3-Oxostearoyl-CoA. Malonyl-CoA + Palmitoyl-CoA <=> 3-Oxostearoyl-CoA + CoA + CO2 (R07758, EC 2.3.1.199). Catalysed by elongation of very long chain fatty acids protein 6: ELOVL6.
- 3-Oxostearoyl-CoA => 3-Hydroxyoctadecanoyl-CoA. 3-Oxostearoyl-CoA + NADPH + H+ <=> 3-Hydroxyoctadecanoyl-CoA + NADP+ (R07759, EC 1.1.1.330). Catalysed by 17beta-estradiol 17-dehydrogenase / very-long-chain 3-oxoacyl-CoA reductase: HSD17B12 (112914444).
- 3-Hydroxyoctadecanoyl-CoA => (2E)-Octadecenoyl-CoA. 3-Hydroxyoctadecanoyl-CoA <=> (2E)-Octadecenoyl-CoA + H2O (R07760, EC 4.2.1.134). Catalysed by very-long-chain (3R)-3-hydroxyacyl-CoA dehydratase: HACD2 (112913505), HACD4 (112922016), HACD3 (112927718), HACD1 (112932948).
- (2E)-Octadecenoyl-CoA => Stearoyl-CoA. (2E)-Octadecenoyl-CoA + NADPH + H+ <=> Stearoyl-CoA + NADP+ (R07761, EC 1.3.1.93). Catalysed by very-long-chain enoyl-CoA reductase: TECR (112908161).
- Links Stearoyl-CoA and Oleoyl-CoA. Stearoyl-CoA + 2 Ferrocytochrome b5 + Oxygen + 2 H+ <=> Oleoyl-CoA + 2 Ferricytochrome b5 + 2 H2O (R02222, EC 1.14.19.1). Catalysed by stearoyl-CoA desaturase (Delta-9 desaturase): SCD (112914852), SCD5 (112919570).
- Linoleoyl-CoA => gamma-Linolenoyl-CoA. Linoleoyl-CoA + 2 Ferrocytochrome b5 + Oxygen + 2 H+ <=> gamma-Linolenoyl-CoA + 2 Ferricytochrome b5 + 2 H2O (R03814, EC 1.14.19.3). Catalysed by acyl-CoA 6-desaturase (Delta-6 desaturase): FADS2 (112911087).
- (9Z,12Z,15Z)-Octadecatrienoyl-CoA => (6Z,9Z,12Z,15Z)-Octadecatetraenoyl-CoA. (9Z,12Z,15Z)-Octadecatrienoyl-CoA + 2 Ferrocytochrome b5 + Oxygen + 2 H+ <=> (6Z,9Z,12Z,15Z)-Octadecatetraenoyl-CoA + 2 Ferricytochrome b5 + 2 H2O (R07933, EC 1.14.19.3). Catalysed by acyl-CoA 6-desaturase (Delta-6 desaturase): FADS2.
- Oleoyl-CoA => (6Z,9Z)-Octadecadienoyl-CoA. Oleoyl-CoA + 2 Ferrocytochrome b5 + Oxygen + 2 H+ <=> (6Z,9Z)-Octadecadienoyl-CoA + 2 Ferricytochrome b5 + 2 H2O (R12167, EC 1.14.19.3). Catalysed by acyl-CoA 6-desaturase (Delta-6 desaturase): FADS2.
- L-Palmitoylcarnitine => Palmitoyl-CoA. Palmitoyl-CoA + L-Carnitine <=> CoA + L-Palmitoylcarnitine (R01923, EC 2.3.1.21). Catalysed by carnitine O-palmitoyltransferase 1, liver isoform: CPT1A (112924162); carnitine O-palmitoyltransferase 2: CPT2 (112926120); carnitine O-palmitoyltransferase 1, muscle isoform: CPT1B (112935810); carnitine O-palmitoyltransferase 1, brain isoform: CPT1C (112931178).
- (9Z,12Z,15Z,18Z,21Z)-Tetracosapentaenoyl-CoA => (6Z,9Z,12Z,15Z,18Z,21Z)-Tetracosahexaenoyl-CoA. (9Z,12Z,15Z,18Z,21Z)-Tetracosapentaenoyl-CoA + 2 Ferrocytochrome b5 + Oxygen + 2 H+ <=> (6Z,9Z,12Z,15Z,18Z,21Z)-Tetracosahexaenoyl-CoA + 2 Ferricytochrome b5 + 2 H2O (R11110, EC 1.14.19.3). Catalysed by acyl-CoA 6-desaturase (Delta-6 desaturase): FADS2.
- (9Z,12Z,15Z,18Z)-Tetracosatetraenoyl-CoA => (6Z,9Z,12Z,15Z,18Z)-Tetracosapentaenoyl-CoA. (9Z,12Z,15Z,18Z)-Tetracosatetraenoyl-CoA + 2 Ferrocytochrome b5 + Oxygen + 2 H+ <=> (6Z,9Z,12Z,15Z,18Z)-Tetracosapentaenoyl-CoA + 2 Ferricytochrome b5 + 2 H2O (R11111, EC 1.14.19.3). Catalysed by acyl-CoA 6-desaturase (Delta-6 desaturase): FADS2.
- Icosenoyl-CoA => (8Z,11Z)-Icosadienoyl-CoA. Icosenoyl-CoA + 2 Ferrocytochrome b5 + Oxygen + 2 H+ <=> (8Z,11Z)-Icosadienoyl-CoA + 2 Ferricytochrome b5 + 2 H2O (R12168, EC 1.14.19.3). Catalysed by acyl-CoA 6-desaturase (Delta-6 desaturase): FADS2.
- (8Z,11Z)-Icosadienoyl-CoA => (5Z,8Z,11Z)-Icosatrienoyl-CoA. (8Z,11Z)-Icosadienoyl-CoA + 2 Ferrocytochrome b5 + Oxygen + 2 H+ <=> (5Z,8Z,11Z)-Icosatrienoyl-CoA + 2 Ferricytochrome b5 + 2 H2O (R12169, EC 1.14.19.44). Catalysed by acyl-CoA (8-3)-desaturase (Delta-5 desaturase): FADS1 (112911088).
- (11Z,14Z,17Z)-Icosatrienoyl-CoA => (8Z,11Z,14Z,17Z)-Icosatetraenoyl-CoA. (11Z,14Z,17Z)-Icosatrienoyl-CoA + 2 Ferrocytochrome b5 + Oxygen + 2 H+ <=> (8Z,11Z,14Z,17Z)-Icosatetraenoyl-CoA + 2 Ferricytochrome b5 + 2 H2O (R12170, EC 1.14.19.3). Catalysed by acyl-CoA 6-desaturase (Delta-6 desaturase): FADS2.
- (8Z,11Z,14Z,17Z)-Icosatetraenoyl-CoA => (5Z,8Z,11Z,14Z,17Z)-Icosapentaenoyl-CoA. (8Z,11Z,14Z,17Z)-Icosatetraenoyl-CoA + 2 Ferrocytochrome b5 + Oxygen + 2 H+ <=> (5Z,8Z,11Z,14Z,17Z)-Icosapentaenoyl-CoA + 2 Ferricytochrome b5 + 2 H2O (R11060, EC 1.14.19.44). Catalysed by acyl-CoA (8-3)-desaturase (Delta-5 desaturase): FADS1.
- (11Z,14Z)-Icosadienoyl-CoA => 8,11,14-Eicosatrienoyl-CoA. (11Z,14Z)-Icosadienoyl-CoA + 2 Ferrocytochrome b5 + Oxygen + 2 H+ <=> 8,11,14-Eicosatrienoyl-CoA + 2 Ferricytochrome b5 + 2 H2O (R12171, EC 1.14.19.3). Catalysed by acyl-CoA 6-desaturase (Delta-6 desaturase): FADS2.
- 8,11,14-Eicosatrienoyl-CoA => Arachidonyl-CoA. 8,11,14-Eicosatrienoyl-CoA + 2 Ferrocytochrome b5 + Oxygen + 2 H+ <=> Arachidonyl-CoA + 2 Ferricytochrome b5 + 2 H2O (R11059, EC 1.14.19.44). Catalysed by acyl-CoA (8-3)-desaturase (Delta-5 desaturase): FADS1.
- Malonate => Malonyl-CoA. ATP + Malonate + CoA <=> AMP + Diphosphate + Malonyl-CoA (R12300, EC 6.2.1.76, 6.2.1.-). Catalysed by malonyl-CoA/methylmalonyl-CoA synthetase: ACSF3 (112924630).

Other genes on the map
- ELOVL2 (112920434): elongation of very long chain fatty acids protein 2 [K10205; EC 2.3.1.199]
- ELOVL5 (112914072): elongation of very long chain fatty acids protein 5 [K10244; EC 2.3.1.199]
- ELOVL1 (112914830): elongation of very long chain fatty acids protein 1 [K10247; EC 2.3.1.199]
- ELOVL3 (112917776): elongation of very long chain fatty acids protein 3 [K10248; EC 2.3.1.199]
- ELOVL4 (112926381): elongation of very long chain fatty acids protein 4 [K10249; EC 2.3.1.199]
- ELOVL7 (112935342): elongation of very long chain fatty acids protein 7 [K10250; EC 2.3.1.199]
- HSD17B8 (112913875): estradiol 17-beta-dehydrogenase 8 isoform X1 [K13370; EC 1.1.1.62, 1.1.1.239]

Modules complete in this genome
- beta-Oxidation, acyl-CoA synthesis (M00086)
- Fatty acid elongation in endoplasmic reticulum (M00415)
- Fatty acid biosynthesis, initiation (M00082)
- Fatty acid biosynthesis, elongation (M00083)
- Fatty acid elongation in mitochondria (M00085)
- beta-Oxidation (M00087)
- beta-Oxidation, peroxisome, VLCFA (M00861)
- Fatty acid biosynthesis in mitochondria, animals (M00873)
